1008457.3 (emmamglass/ProbioticsAndWomensHealth): Riboflavin metabolism
Organism: Myroides injenensis M09-0166
9 reactions and 9 genes.
The model file names no subsystems; reactions are grouped by the subsystem or pathway that their identifiers have in BiGG, VMH, KEGG or MetaCyc, so a group may be only a fragment of its pathway.
Gene identifiers with a prefix, such as arn:CGK93_10245, appear to be sequence matches in KEGG and can belong to other species.

1. GTP 7,8-8,9-dihydrolase (diphosphate-forming) (rxn32287_c), EC 3.5.4.25
   3 H2O + GTP -> 2,5-Diamino-6-(5'-phosphoribosylamino)-4-pyrimidineone + PPi + Formate + 3 H+  (cytosol)
   Genes: arn:CGK93_10245 or myr:MYRA21_0157

2. 2,5-Diamino-6-hydroxy-4-(5-phosphoribosylamino)-pyrimidine 2-aminohydrolase (rxn32932_c), EC 3.5.4.26
   H2O + H+ + 2,5-Diamino-6-(5'-phosphoribosylamino)-4-pyrimidineone -> 5-Amino-6--5-phosphoribosylaminouracil + NH3  (cytosol)
   Genes: myr:MYRA21_3805

3. 5-Amino-6-(5-Phosphoribitylamino)Uracil:Nadp+ 1'-Oxidoreductase (rxn33143_c), EC 1.1.1.193
   5-Amino-6--5-phosphoribitylaminouracil + NADP <-> NADPH + H+ + 5-Amino-6--5-phosphoribosylaminouracil  (cytosol)
   Genes: myr:MYRA21_3805

4. 3,4-Dihydroxy-2-butanone 4-phosphate synthase (rxn32814_c), EC 4.1.99.12
   D-Ribulose5-phosphate -> Formate + H+ + 3-4-dihydroxy-2-butanone4-phosphate  (cytosol)
   Genes: myr:MYRA21_3188 or myr:MYRA21_0157

5. 5-amino-6-(D-ribitylamino)uracil butanedionetransferase (rxn32021_c), EC 2.5.1.78
   4--1-D-Ribitylamino-5-aminouracil + 3-4-dihydroxy-2-butanone4-phosphate -> 6-7-Dimethyl-8--1-D-ribityllumazine + 2 H2O + Phosphate + H+  (cytosol)
   Genes: myr:MYRA21_0465

6. 6,7-Dimethyl-8-(1-D-ribityl)lumazine:6,7-dimethyl-8-(1-D-ribityl) (rxn32591_c), EC 2.5.1.9
   H+ + 2 6-7-Dimethyl-8--1-D-ribityllumazine -> Riboflavin + 4--1-D-Ribitylamino-5-aminouracil  (cytosol)
   Genes: myz:BK054_06515

7. ATP:riboflavin 5'-phosphotransferase (rxn32424_c), EC 2.7.1.26
   Riboflavin + ATP <-> ADP + FMN  (cytosol)
   Genes: mpw:MPR_0248 or sbr:SY1_23010

8. ATP:FMN adenylyltransferase (rxn33129_c), EC 2.7.7.2
   ATP + FMN -> PPi + FAD  (cytosol)
   Genes: mpw:MPR_0248 or sbr:SY1_23010

9. Fmn Hydrolase (rxn38689_c), EC 3.1.3.-, 3.1.3.102, 3.1.3.2
   H2O + FMN -> Phosphate + H+ + Riboflavin  (cytosol)
   Genes: spsc:E2P86_07060